Glycerophospholipid metabolism - Stutzerimonas stutzeri A1501
KEGG pathway psa00564
Organism: Stutzerimonas stutzeri A1501 (Prokaryotes > Bacteria > other Gammaproteobacteria > Stutzerimonas)
The steps and any description are KEGG's general ones. This genome's genes are matched to them by orthology.
Class: Metabolism > Lipid metabolism

[Phosphatidylethanolamine (PE) biosynthesis, PA => PS => PE (module M00093, complete in this genome)]
1. Phosphatidate => CDP-diacylglycerol. CTP + Phosphatidate <=> Diphosphate + CDP-diacylglycerol (R01799, EC 2.7.7.41). Catalysed by phosphatidate cytidylyltransferase: cdsA (PST_1542).
2. CDP-diacylglycerol => Phosphatidylserine. CDP-diacylglycerol + L-Serine <=> CMP + Phosphatidylserine (R01800, EC 2.7.8.8). Catalysed by CDP-diacylglycerol---serine O-phosphatidyltransferase: pssA (PST_3255).
3. Phosphatidylserine => Phosphatidylethanolamine. Phosphatidylserine <=> Phosphatidylethanolamine + CO2 (R02055, EC 4.1.1.65). Catalysed by phosphatidylserine decarboxylase: psd (PST_3800).

[Further reactions]
  1,2-Diacyl-sn-glycerol => Phosphatidate. ATP + 1,2-Diacyl-sn-glycerol <=> ADP + Phosphatidate (R02240, EC 2.7.1.107). Catalysed by diacylglycerol kinase (ATP): PST_0285, PST_0917.
  sn-Glycero-3-phosphocholine => sn-Glycerol 3-phosphate + Choline. sn-Glycero-3-phosphocholine + H2O <=> Choline + sn-Glycerol 3-phosphate (R01030, EC 3.1.4.46). Catalysed by glycerophosphoryl diester phosphodiesterase: PST_2646, glpQ (PST_4018).
  sn-Glycerol 3-phosphate <=> Glycerone phosphate. sn-Glycerol 3-phosphate + NAD+ <=> Glycerone phosphate + NADH + H+ (R00842, EC 1.1.1.94). Catalysed by glycerol-3-phosphate dehydrogenase (NAD(P)+): gpsA (PST_1894).
  1-Acyl-sn-glycerol 3-phosphate => Phosphatidate. Phosphatidate + CoA <=> 1-Acyl-sn-glycerol 3-phosphate + Acyl-CoA (R02241, EC 2.3.1.51). Catalysed by 1-acyl-sn-glycerol-3-phosphate acyltransferase: PST_0007.
  sn-Glycerol 3-phosphate <=> Glycerone phosphate. sn-Glycerol 3-phosphate + NADP+ <=> Glycerone phosphate + NADPH + H+ (R00844, EC 1.1.1.94). Catalysed by glycerol-3-phosphate dehydrogenase (NAD(P)+): gpsA.
  sn-Glycerol 3-phosphate <=> Glycerone phosphate. sn-Glycerol 3-phosphate + FAD <=> Glycerone phosphate + FADH2 (R00848, EC 1.1.5.3). Catalysed by glycerol-3-phosphate dehydrogenase: glpD-2 (PST_1601), glpD-1 (PST_2849).
  sn-Glycerol 3-phosphate => 1-Acyl-sn-glycerol 3-phosphate. sn-Glycerol 3-phosphate + Acyl-CoA <=> 1-Acyl-sn-glycerol 3-phosphate + CoA (R00851, EC 2.3.1.15). Catalysed by glycerol-3-phosphate O-acyltransferase: plsB (PST_2703).
  sn-Glycerol 3-phosphate => 1-Acyl-sn-glycerol 3-phosphate. Acyl phosphate + sn-Glycerol 3-phosphate <=> 1-Acyl-sn-glycerol 3-phosphate + Orthophosphate (R12241, EC 2.3.1.275). Catalysed by acyl phosphate:glycerol-3-phosphate acyltransferase: PST_0716.
  Ethanolamine <=> Acetaldehyde. Ethanolamine <=> Acetaldehyde + Ammonia (R00749, EC 4.3.1.7). Catalysed by ethanolamine ammonia-lyase large subunit: eutB (PST_3681); ethanolamine ammonia-lyase small subunit: eutC (PST_3682).
  sn-Glycero-3-phosphoethanolamine => Ethanolamine + sn-Glycerol 3-phosphate. sn-Glycero-3-phosphoethanolamine + H2O <=> Ethanolamine + sn-Glycerol 3-phosphate (R01470, EC 3.1.4.46). Catalysed by glycerophosphoryl diester phosphodiesterase: PST_2646, glpQ.
  CDP-diacylglycerol => Phosphatidylglycerophosphate. CDP-diacylglycerol + sn-Glycerol 3-phosphate <=> CMP + Phosphatidylglycerophosphate (R01801, EC 2.7.8.5). Catalysed by CDP-diacylglycerol---glycerol-3-phosphate 3-phosphatidyltransferase: pgsA (PST_2087).
  Phosphatidylglycerol => Cardiolipin. 2 Phosphatidylglycerol <=> Cardiolipin + Glycerol (R07390, EC 2.7.8.-). Catalysed by cardiolipin synthase A/B: PST_1144, PST_2150.
  Phosphatidylglycerol => Cardiolipin. Phosphatidylglycerol + Phosphatidylethanolamine <=> Cardiolipin + Ethanolamine (R11062, EC 2.7.8.-). Catalysed by cardiolipin synthase C: PST_0480, family.

[Other genes on the map]
  PST_0841: phosphatidylglycerophosphatase
  PST_3405: phosphatidylglycerophosphatase

[Modules complete in this genome]
  Phosphatidylethanolamine (PE) biosynthesis, PA => PS => PE (M00093)
